KBase model GCF_001750165.1: Naphthalene degradation
Organism: Pseudoalteromonas luteoviolacea
3 reactions and 1 gene.
The model file names no subsystems; reactions are grouped by the subsystem or pathway that their identifiers have in BiGG, VMH, KEGG or MetaCyc, so a group may be only a fragment of its pathway.

1. salicylate,NADH:oxygen oxidoreductase (1-hydroxylating,decarboxylating), EC 1.14.13.1
   NADH + O2 + 2 H+ + 3-Methylsalicylate -> H2O + NAD + CO2 + 3-Methylcatechol  (cytosol)
   Genes: S4054249_RS07360

2. salicylate,NADH:oxygen oxidoreductase (1-hydroxylating,decarboxylating), EC 1.14.13.1
   NADH + O2 + 2 H+ + m-Cresotic acid -> H2O + NAD + CO2 + 4-Methylcatechol  (cytosol)
   Genes: S4054249_RS07360

3. salicylate,NADH:oxygen oxidoreductase (1-hydroxylating,decarboxylating), EC 1.14.13.1
   NADH + O2 + 2 H+ + 4-Hydroxymethylsalicylate -> H2O + NAD + CO2 + 4-Hydroxymethylcatechol  (cytosol)
   Genes: S4054249_RS07360